A KEGG organism pathway
Organism: Enterobacter sp. HNDS-6 (Prokaryotes > Bacteria > Enterobacteria > Enterobacter)
Projected from a reference pathway through KEGG orthologs, so not all of it need apply to this organism.
Only part of this genome's gene assignments is listed here.

Reactions:
* Succinate semialdehyde => Succinate. Succinate semialdehyde + NAD+ + H2O <=> Succinate + NADH + H+ (R00713, EC 1.2.1.16, 1.2.1.24). Catalysed by succinate-semialdehyde dehydrogenase: sad (ABFI50_19900).
* Succinate semialdehyde => Succinate. Succinate semialdehyde + NADP+ + H2O <=> Succinate + NADPH + H+ (R00714, EC 1.2.1.16). Catalysed by succinate-semialdehyde dehydrogenase: sad.
* L-Glutamate <=> Ammonia + 2-Oxoglutarate. L-Glutamate + NADP+ + H2O <=> 2-Oxoglutarate + Ammonia + NADPH + H+ (R00248, EC 1.4.1.13, 1.4.1.4). Catalysed by glutamate dehydrogenase (NADP+): gdhA (ABFI50_17930); glutamate synthase (NADPH) large chain: gltB (ABFI50_06700); glutamate synthase (NADPH) small chain: gltD (ABFI50_06705).
* L-Glutamine + 2-Oxoglutarate => L-Glutamate. 2 L-Glutamate + NADP+ <=> L-Glutamine + 2-Oxoglutarate + NADPH + H+ (R00114, EC 1.4.1.13). Catalysed by glutamate synthase (NADPH) large chain: gltB; glutamate synthase (NADPH) small chain: gltD.
* L-Glutamate => L-Glutamine. ATP + L-Glutamate + Ammonia <=> ADP + Orthophosphate + L-Glutamine (R00253, EC 6.3.1.2). Catalysed by glutamine synthetase: glnA (ABFI50_08915).
* L-Glutamine => Ammonia + L-Glutamate. L-Glutamine + H2O <=> L-Glutamate + Ammonia (R00256, EC 3.5.1.2, 6.3.5.5). Catalysed by glutaminase: glsB (ABFI50_19910); carbamoyl-phosphate synthase large subunit: carB (ABFI50_12530); carbamoyl-phosphate synthase small subunit: carA (ABFI50_12525).
* L-Glutamine => Carbamoyl phosphate. 2 ATP + L-Glutamine + HCO3- + H2O <=> 2 ADP + Orthophosphate + L-Glutamate + Carbamoyl phosphate (R00575, EC 6.3.5.5). Catalysed by carbamoyl-phosphate synthase large subunit: carB; carbamoyl-phosphate synthase small subunit: carA.
* 2-Oxoglutaramate => 2-Oxoglutarate. 2-Oxoglutaramate + H2O <=> 2-Oxoglutarate + Ammonia (R00269, EC 3.5.1.3). Catalysed by omega-amidase: ABFI50_13480.
* L-Glutamine => D-Glucosamine 6-phosphate. L-Glutamine + D-Fructose 6-phosphate <=> L-Glutamate + D-Glucosamine 6-phosphate (R00768, EC 2.6.1.16). Catalysed by glutamine---fructose-6-phosphate transaminase (isomerizing): glmS (ABFI50_09135).
* L-Glutamine => 5-Phosphoribosylamine. 5-Phosphoribosylamine + Diphosphate + L-Glutamate <=> L-Glutamine + 5-Phospho-alpha-D-ribose 1-diphosphate + H2O (R01072, EC 2.4.2.14). Catalysed by amidophosphoribosyltransferase: purF (ABFI50_02595).
* (S)-1-Pyrroline-5-carboxylate <=> L-Glutamate. (S)-1-Pyrroline-5-carboxylate + NAD+ + 2 H2O <=> L-Glutamate + NADH + H+ (R00707, EC 1.2.1.88). Catalysed by RHH-type transcriptional regulator, proline utilization regulon repressor / proline dehydrogenase / delta 1-pyrroline-5-carboxylate dehydrogenase: putA (ABFI50_17170).
* (S)-1-Pyrroline-5-carboxylate <=> L-Glutamate. (S)-1-Pyrroline-5-carboxylate + NADP+ + 2 H2O <=> L-Glutamate + NADPH + H+ (R00708, EC 1.2.1.88). Catalysed by RHH-type transcriptional regulator, proline utilization regulon repressor / proline dehydrogenase / delta 1-pyrroline-5-carboxylate dehydrogenase: putA.
* L-Alanine <=> Pyruvate. L-Alanine + 2-Oxoglutarate <=> Pyruvate + L-Glutamate (R00258, EC 2.6.1.2). Catalysed by alanine-synthesizing transaminase: alaA (ABFI50_02460).
* 2-Oxosuccinamate => Oxaloacetate. 2-Oxosuccinamate + H2O <=> Oxaloacetate + Ammonia (R00348, EC 3.5.1.3). Catalysed by omega-amidase: ABFI50_13480.
* L-Aspartate <=> Oxaloacetate. L-Aspartate + 2-Oxoglutarate <=> Oxaloacetate + L-Glutamate (R00355, EC 2.6.1.1). Catalysed by aspartate aminotransferase: aspC (ABFI50_16725).
* L-Asparagine => L-Aspartate. L-Asparagine + H2O <=> L-Aspartate + Ammonia (R00485, EC 3.5.1.1). Catalysed by L-asparaginase: ansA (ABFI50_17905); L-asparaginase / beta-aspartyl-peptidase: iaaA (ABFI50_16115).
* L-Aspartate => Fumarate. L-Aspartate <=> Fumarate + Ammonia (R00490, EC 4.3.1.1). Catalysed by aspartate ammonia-lyase: aspA (ABFI50_10955).
* L-Aspartate <=> L-Asparagine. ATP + L-Aspartate + L-Glutamine + H2O <=> AMP + Diphosphate + L-Asparagine + L-Glutamate (R00578, EC 6.3.5.4). Catalysed by asparagine synthase (glutamine-hydrolysing): asnB (ABFI50_15365).
* N6-(1,2-Dicarboxyethyl)-AMP => Fumarate. N6-(1,2-Dicarboxyethyl)-AMP <=> Fumarate + AMP (R01083, EC 4.3.2.2). Catalysed by adenylosuccinate lyase: purB (ABFI50_17750).
* L-Aspartate => N-Carbamoyl-L-aspartate. Carbamoyl phosphate + L-Aspartate <=> Orthophosphate + N-Carbamoyl-L-aspartate (R01397, EC 2.1.3.2). Catalysed by aspartate carbamoyltransferase catalytic subunit: pyrB (ABFI50_11595); aspartate carbamoyltransferase regulatory subunit: pyrI (ABFI50_11590).
* L-Aspartate => N-(L-Arginino)succinate. ATP + L-Citrulline + L-Aspartate <=> AMP + Diphosphate + N-(L-Arginino)succinate (R01954, EC 6.3.4.5). Catalysed by argininosuccinate synthase: argG (ABFI50_06455).
* N-(L-Arginino)succinate => Fumarate. N-(L-Arginino)succinate <=> Fumarate + L-Arginine (R01086, EC 4.3.2.1). Catalysed by argininosuccinate lyase: argH (ABFI50_08515).

The pathway described above: Alanine, aspartate and glutamate metabolism - Enterobacter sp. HNDS-6
KEGG pathway enth00250
Class: Metabolism > Amino acid metabolism
